PHAs Metabolism in an organism or community that the file does not name
Subsystem of SRR9220395.asm1 (Gibbons-Lab/2021_microbiome_course_data), a genome-scale metabolic model of an organism or community that the file does not name. It holds 23 reactions and 1 gene.
The model file names no subsystems; reactions are grouped by the subsystem or pathway that their identifiers have in BiGG, VMH, KEGG or MetaCyc, so a group may be only a fragment of its pathway.

1. 3 Hydroxyacyl ACPCoA Transacylase (3HAACOAT80)
   (R)-3-Hydroxyoctanoyl-[acyl-carrier protein] + CoA ⇌ Acyl carrier protein + (R)-Hydroxyoctanoyl-CoA  (cytosol)

2. 3 hydroxyacyl Coa dehydratase   3R  3 hydroxyoctanoyl CoA (RECOAH3)
   (R)-Hydroxyoctanoyl-CoA ⇌ H2O + Trans-Oct-2-enoyl-CoA  (cytosol)

3. 3R  3 Hydroxyacyl CoANADP oxidoreductase (RHACOAR80), EC 1.1.1.36
   3-Oxooctanoyl-CoA + H+ + NADPH ⇌ (R)-Hydroxyoctanoyl-CoA + NADP+  (cytosol)
   Genes: k141_122_43

4. 3R  3 Hydroxyacyl CoANADP oxidoreductase (RHACOAR100), EC 1.1.1.36
   3-Oxodecanoyl-CoA + H+ + NADPH ⇌ (R)-Hydroxydecanoyl-CoA + NADP+  (cytosol)
   Genes: k141_122_43

5. R  Hydroxyacyl CoANADP oxidoreductase (RHACOAR120)
   3-Oxododecanoyl-CoA + H+ + NADPH ⇌ (R)-3-Hydroxydodecanoyl-CoA + NADP+  (cytosol)
   Genes: k141_122_43

6. R  Hydroxyacyl CoANADP oxidoreductase (RHACOAR121d5)
   3 oxo 5Z dodedecenyl CoA + H+ + NADPH ⇌ (R)-Hydroxydodecanoyl-5-en-CoA + NADP+  (cytosol)
   Genes: k141_122_43

7. R  Hydroxyacyl CoANADP oxidoreductase (RHACOAR121d6)
   3 oxo 6Z dodedecenyl CoA + H+ + NADPH ⇌ 3 hydroxy 6Z dodedecenyl CoA + NADP+  (cytosol)
   Genes: k141_122_43

8. 3R  3 Hydroxyacyl CoANADP oxidoreductase (RHACOAR140), EC 1.1.1.36
   3-Oxotetradecanoyl-CoA + H+ + NADPH ⇌ (R)-3-hydroxytetradecanoyl-coa + NADP+  (cytosol)
   Genes: k141_122_43

9. 3 hydroxyacyl Coa dehydratase   3R  3 hydroxytetradecanoyl CoA (RECOAH6)
   (R)-3-hydroxytetradecanoyl-coa ⇌ H2O + Trans-Tetradec-2-enoyl-CoA  (cytosol)

10. R  Hydroxyacyl CoANADP oxidoreductase (RHACOAR141d5)
   3 oxo 5Z tetradecenyl CoA + H+ + NADPH ⇌ 3 hydroxy 5Z tetradecenyl CoA + NADP+  (cytosol)
   Genes: k141_122_43

11. R  Hydroxyacyl CoANADP oxidoreductase (RHACOAR141d7)
   3 oxo 7Z tetradecenyl CoA + H+ + NADPH ⇌ (R)-3-hydroxy-cis-myristol-7-eoyl-CoA + NADP+  (cytosol)
   Genes: k141_122_43

12. R  Hydroxyacyl CoANADP oxidoreductase (RHACOAR142)
   3 oxo 5Z 8Z tetradec dienyl CoA + H+ + NADPH ⇌ 3 hydroxy 5Z 8Z tetradecedienyl CoA + NADP+  (cytosol)
   Genes: k141_122_43

13. 3R  3 Hydroxyacyl CoANADP oxidoreductase (RHACOAR60), EC 1.1.1.36
   3-Oxohexanoyl-CoA + H+ + NADPH ⇌ (R)-Hydroxyhexanoyl-CoA + NADP+  (cytosol)
   Genes: k141_122_43

14. 3R  3 Hydroxyacyl CoANADP oxidoreductase (RHACOAR70)
   3 oxoheptanoyl CoA + H+ + NADPH ⇌ 3 Hydroxyheptanoyl CoA + NADP+  (cytosol)
   Genes: k141_122_43

15. 3R  3 Hydroxyacyl CoANADP oxidoreductase (RHACOAR90)
   3 Oxononanoyl CoA + H+ + NADPH ⇌ 3 Hydroxynonanoyl CoA + NADP+  (cytosol)
   Genes: k141_122_43

16. R  Hydroxyacyl CoANADP oxidoreductase (RHACOARP100)
   3 Oxophenyldecanoyl CoA + H+ + NADPH ⇌ 3 Hydroxyphenyldecanoyl CoA + NADP+  (cytosol)
   Genes: k141_122_43

17. R  Hydroxyacyl CoANADP oxidoreductase (RHACOARP40)
   3 Oxophenylbutanoyl CoA + H+ + NADPH ⇌ 3 Hydroxyphenylbutanoyl CoA + NADP+  (cytosol)
   Genes: k141_122_43

18. R  Hydroxyacyl CoANADP oxidoreductase (RHACOARP50)
   3 Oxophenylpentanoyl CoA + H+ + NADPH ⇌ 3 Hydroxyphenylpentanoyl CoA + NADP+  (cytosol)
   Genes: k141_122_43

19. R  Hydroxyacyl CoANADP oxidoreductase (RHACOARP60)
   3 Oxophenylhexanoyl CoA + H+ + NADPH ⇌ 3 Hydroxyphenylhexanoyl CoA + NADP+  (cytosol)
   Genes: k141_122_43

20. R  Hydroxyacyl CoANADP oxidoreductase (RHACOARP70)
   3 Oxophenylheptanoyl CoA + H+ + NADPH ⇌ 3 Hydroxyphenylheptanoyl CoA + NADP+  (cytosol)
   Genes: k141_122_43

21. R  Hydroxyacyl CoANADP oxidoreductase (RHACOARP80)
   3 Oxophenyloctanoyl CoA + H+ + NADPH ⇌ 3 Hydroxyphenyloctanoyl CoA + NADP+  (cytosol)
   Genes: k141_122_43

22. R  Hydroxyacyl CoANADP oxidoreductase (RHACOARP90)
   3 Oxophenylnonanoyl CoA + H+ + NADPH ⇌ 3 Hydroxyphenylnonanoyl CoA + NADP+  (cytosol)
   Genes: k141_122_43

23. R  Hydroxyacyl CoANADP oxidoreductase (RHACOART60)
   3 Oxo 6 acetylthiohexanoyl CoA + H+ + NADPH ⇌ 3 Hydroxy 6 acetylthiohexanoyl CoA + NADP+  (cytosol)
   Genes: k141_122_43